One subsystem of Model Exported from COBRA Toolbox (hongzhonglu/yeast_GEM_multi_omics_analysis), a genome-scale metabolic model of Saccharomyces cerevisiae S288C: 25 reactions and 42 genes.

1. mitochondrial alcohol dehydrogenase
   acetaldehyde + H+ + NADH → ethanol + NAD  (cytoplasm)
   Genes: ADH4 [YGL256W] or ADH3 [YMR083W]

2. D-fructose 1-phosphate D-glyceraldehyde-3-phosphate-lyase
   D-fructose 1-phosphate ⇌ D-glyceraldehyde + dihydroxyacetone phosphate  (cytoplasm)
   Genes: FBA1 [YKL060C]

3. fructose-bisphosphate aldolase
   D-fructose 1,6-bisphosphate ⇌ dihydroxyacetone phosphate + glyceraldehyde 3-phosphate  (cytoplasm)
   Genes: FBA1 [YKL060C]

4. sedoheptulose 1,7-bisphosphate D-glyceraldehyde-3-phosphate-lyase
   sedoheptulose 1,7-bisphosphate ⇌ D-erythrose 4-phosphate + dihydroxyacetone phosphate  (cytoplasm)
   Genes: FBA1 [YKL060C]

5. triose-phosphate isomerase
   dihydroxyacetone phosphate ⇌ glyceraldehyde 3-phosphate  (cytoplasm)
   Genes: TPI1 [YDR050C]

6. glyceraldehyde-3-phosphate dehydrogenase
   glyceraldehyde 3-phosphate + NAD + phosphate ⇌ 1,3-bisphospho-D-glycerate + H+ + NADH  (cytoplasm)
   Genes: TDH3 [YGR192C] or TDH1 [YJL052W] or TDH2 [YJR009C]

7. diphosphoglyceromutase
   1,3-bisphospho-D-glycerate ⇌ 2,3-bisphospho-D-glyceric acid + H+  (cytoplasm)
   Genes: GPM1 [YKL152C]

8. phosphoglycerate kinase
   1,3-bisphospho-D-glycerate + ADP ⇌ 3-phosphonato-D-glycerate(3-) + ATP  (cytoplasm)
   Genes: PGK1 [YCR012W]

9. phosphoglycerate mutase
   3-phosphonato-D-glycerate(3-) ⇌ 2-phospho-D-glyceric acid  (cytoplasm)
   Genes: YOR283W or GPM1 [YKL152C]

10. enolase
   2-phospho-D-glyceric acid ⇌ H2O + phosphoenolpyruvate  (cytoplasm)
   Genes: ERR2 [YPL281C] or ENO1 [YGR254W] or ENO2 [YHR174W] or ERR3 [YMR323W] or ERR1 [YOR393W]

11. pyruvate kinase
   ADP + H+ + phosphoenolpyruvate → ATP + pyruvate  (cytoplasm)
   Genes: CDC19 [YAL038W] or PYK2 [YOR347C]

12. pyruvate decarboxylase
   H+ + pyruvate → acetaldehyde + CO2  (cytoplasm)
   Genes: PDC6 [YGR087C] or PDC1 [YLR044C] or PDC5 [YLR134W]

13. aldehyde dehydrogenase (acetaldehyde, NADP)
   acetaldehyde + H2O + NADP(+) → acetate + 2 H+ + NADPH  (cytoplasm)
   Genes: ALD6 [YPL061W]

14. pyruvate decarboxylase (acetoin-forming)
   acetaldehyde + H+ + pyruvate → (R)-acetoin + CO2  (cytoplasm)
   Genes: PDC6 [YGR087C] or PDC1 [YLR044C] or PDC5 [YLR134W]

15. alcohol dehydrogenase, (acetaldehyde to ethanol)
   acetaldehyde + H+ + NADH → ethanol + NAD  (cytoplasm)
   Genes: ADH5 [YBR145W] or ADH1 [YOL086C]

16. acetaldehyde dehydrogenase
   acetaldehyde + H2O + NAD → acetate + 2 H+ + NADH  (cytoplasm)
   Genes: HFD1 [YMR110C] or ALD2 [YMR170C] or ALD5 [YER073W] or ALD4 [YOR374W]
   Note: MetaNetX ID curated (PR #220) | KEGG ID curated (PR #220) | model.S(601,851) curated (PR #222)

17. hexokinase (D-fructose:ATP)
   ATP + D-fructose → ADP + D-fructose 6-phosphate + H+  (cytoplasm)
   Genes: NGK1 [YLR446W] or HXK1 [YFR053C] or HXK2 [YGL253W]

18. glucose-6-phosphate isomerase
   D-glucose 6-phosphate ⇌ D-fructose 6-phosphate  (cytoplasm)
   Genes: PGI1 [YBR196C]
   Note: alternative MetaNetX ID MNXR130328 (PR #220)

19. phosphofructokinase
   ATP + D-fructose 6-phosphate → ADP + D-fructose 1,6-bisphosphate + H+  (cytoplasm)
   Genes: PFK1 [YGR240C] and PFK2 [YMR205C]

20. hexokinase (D-glucose:ATP)
   ATP + D-glucose → ADP + D-glucose 6-phosphate + H+  (cytoplasm)
   Genes: NGK1 [YLR446W] or GLK1 [YCL040W] or HXK1 [YFR053C] or HXK2 [YGL253W] or EMI2 [YDR516C]

21. hexokinase (D-mannose:ATP)
   ATP + D-mannose → ADP + D-mannose 6-phosphate + H+  (cytoplasm)
   Genes: NGK1 [YLR446W] or HXK1 [YFR053C] or HXK2 [YGL253W]

22. pyruvate dehydrogenase
   CoA + NAD + pyruvate → acetyl-CoA + CO2 + NADH  (cytoplasm)
   Genes: PDB1 [YBR221C] and PDA1 [YER178W] and LPD1 [YFL018C] and PDX1 [YGR193C] and LAT1 [YNL071W]

23. alpha-D-Glucose 6-phosphate ketol-isomerase
   alpha-D-Glucose 6-phosphate ⇌ beta-D-Glucose 6-phosphate  (cytoplasm)
   Genes: YMR099C
   Note: added after new annotation (PR #142)

24. phosphofructokinase (s7p)
   ATP + sedoheptulose 7-phosphate → ADP + H+ + sedoheptulose 1,7-bisphosphate  (cytoplasm)
   Genes: PFK1 [YGR240C] and PFK2 [YMR205C]

25. sedoheptulose bisphosphatase
   H2O + sedoheptulose 1,7-bisphosphate → phosphate + sedoheptulose 7-phosphate  (cytoplasm)
   Genes: SHB17 [YKR043C]
   Note: model.S(610,855) curated (PR #222)

Genes: ADH4, ADH3, ALD6, FBA1, GPM1, ERR2, ENO1, ENO2, ERR3, ERR1, PGI1, TDH3, TDH1, TDH2, NGK1, HXK1, HXK2, GLK1, EMI2, PFK1, PFK2, PGK1, YOR283W, PDC6, PDC1, PDC5, PDB1, PDA1, LPD1, PDX1, LAT1, CDC19, PYK2, TPI1, ADH5, ADH1, HFD1, ALD2, ALD5, ALD4, SHB17, YMR099C

Subsystem: Glycolysis / gluconeogenesis